A KEGG organism pathway
Organism: Nitrosomonas sp. Is79A3 (Prokaryotes > Bacteria > Betaproteobacteria > Nitrosomonas)
Projected from a reference pathway through KEGG orthologs, so not all of it need apply to this organism.
Only part of this genome's gene assignments is listed here.

[Reaction sequence 1 (genes listed for only part of it)]
1. D-Glucose 1-phosphate => UDP-glucose. UTP + D-Glucose 1-phosphate <=> Diphosphate + UDP-glucose (R00289, EC 2.7.7.9). Catalysed by UTP--glucose-1-phosphate uridylyltransferase: Nit79A3_0047, Nit79A3_1774.
2. UDP-glucose => Amylose. Reaction R00292.
3. From the substrate of step 1: D-Glucose 1-phosphate => ADP-glucose. ATP + D-Glucose 1-phosphate <=> Diphosphate + ADP-glucose (R00948, EC 2.7.7.27). Catalysed by glucose-1-phosphate adenylyltransferase: Nit79A3_3041.
4. ADP-glucose => Amylose. ADP-glucose + Amylose <=> ADP + Amylose (R02421, EC 2.4.1.21). Catalysed by starch synthase: Nit79A3_3045.
5. Amylose <=> Starch (R02110, EC 2.4.1.18). Catalysed by 1,4-alpha-glucan branching enzyme: Nit79A3_3040.

[Reaction sequence 2]
1. Starch => D-Glucose 1-phosphate. Starch + Orthophosphate <=> Amylose + D-Glucose 1-phosphate (R02111, EC 2.4.1.1). Catalysed by glycogen phosphorylase: Nit79A3_0033, Nit79A3_3014; 4-alpha-glucanotransferase: Nit79A3_3043.
2. D-Glucose 1-phosphate <=> D-Glucose 6-phosphate (R08639, EC 5.4.2.2). Catalysed by phosphoglucomutase: Nit79A3_0032; phosphomannomutase / phosphoglucomutase: Nit79A3_1888.

[Further reactions]
D-Glucose => D-Glucose 6-phosphate. ATP + D-Glucose <=> ADP + D-Glucose 6-phosphate (R00299, EC 2.7.1.2). Catalysed by glucokinase: Nit79A3_3013.
D-Glucose 6-phosphate <=> D-Fructose 6-phosphate (R00771, EC 5.3.1.9). Catalysed by glucose-6-phosphate isomerase: Nit79A3_3044.
Starch => D-Glucose. Starch + H2O <=> D-Glucose + Starch (R01790, EC 3.2.1.3). Catalysed by glucoamylase: Nit79A3_2504.
Maltose 6'-phosphate => Maltose. Maltose 6'-phosphate + H2O <=> Maltose + Orthophosphate (R10486, EC 3.1.3.90). Catalysed by maltose 6'-phosphate phosphatase: Nit79A3_1679.
Maltose => D-Glucose + Amylose. Amylose + n D-Glucose <=> n Maltose (R05196, EC 2.4.1.25). Catalysed by 4-alpha-glucanotransferase: Nit79A3_3043.
Dextrin => D-Glucose. Dextrin + H2O <=> D-Glucose + Dextrin (R01791, EC 3.2.1.3). Catalysed by glucoamylase: Nit79A3_2504.
UDP-glucose => Sucrose 6'-phosphate. UDP-glucose + D-Fructose 6-phosphate <=> UDP + Sucrose 6'-phosphate (R00766, EC 2.4.1.14). Catalysed by sucrose-phosphate synthase: Nit79A3_2496.
D-Fructose => D-Fructose 6-phosphate. ATP + D-Fructose <=> ADP + D-Fructose 6-phosphate (R00760, EC 2.7.1.4). Catalysed by fructokinase: Nit79A3_2497, Nit79A3_2562.
Sucrose => D-Fructose + Amylose. Sucrose + Amylose <=> D-Fructose + Amylose (R01823, EC 2.4.1.4). Catalysed by amylosucrase: Nit79A3_2495.

Name of this pathway: Starch and sucrose metabolism - Nitrosomonas sp. Is79A3
KEGG pathway nii00500
Class: Metabolism > Carbohydrate metabolism

[Modules complete in this genome]
Glycogen biosynthesis, glucose-1P => glycogen/starch (M00854)
